One subsystem of FSW8-bin-3_model_KBase_model (celawson87/reverseEcology), a genome-scale metabolic model of an organism or community that the file does not name: 10 reactions and 7 genes.
The model file names no subsystems; reactions are grouped by the subsystem or pathway that their identifiers have in BiGG, VMH, KEGG or MetaCyc, so a group may be only a fragment of its pathway.

- NADP + 5-Methyltetrahydrofolate <-> NADPH + H+ + 5-10-Methylenetetrahydrofolate in the cytosol_0. 5-methyltetrahydrofolate:NADP+ oxidoreductase (EC 1.5.1.20), encoded by FSW8-bin-3.genome.CDS.2811 or FSW8-bin-3.genome.CDS.2029.
- NADP + 5-10-Methylenetetrahydrofolate <-> NADPH + 5-10-Methenyltetrahydrofolate in the cytosol_0. 5,10-methylenetetrahydrofolate:NADP+ oxidoreductase (EC 1.5.1.5), encoded by (FSW8-bin-3.genome.CDS.1868) and (FSW8-bin-3.genome.CDS.1868).
- H2O + 5-10-Methenyltetrahydrofolate <-> H+ + 10-Formyltetrahydrofolate in the cytosol_0. 5,10-Methenyltetrahydrofolate 5-hydrolase(decyclizing) (EC 3.5.4.9), encoded by (FSW8-bin-3.genome.CDS.1868) and (FSW8-bin-3.genome.CDS.1868).
- 2 H+ + Tetrahydrofolate + N-Formyl-GAR <-> H2O + 5-10-Methenyltetrahydrofolate + GAR in the cytosol_0. rxn03005 (EC 2.1.2.2), encoded by FSW8-bin-3.genome.CDS.1866.
- H2O + 5-10-Methenyltetrahydrofolate <-> H+ + 5-Formyltetrahydrofolate in the cytosol_0. S Aminomethyldihydrolipoylprotein 6S tetrahydrofolate aminomethyltransferase ammonia forming (EC 2.1.2.10), encoded by FSW8-bin-3.genome.CDS.1866.
- L-Glutamate + 5-Formyltetrahydrofolate <-> H+ + Tetrahydrofolate + N-Formyl-L-glutamate in the cytosol_0. 5-Formyltetrahydrofolate:L-glutamate N-formiminotransferase (EC 2.1.2.5), encoded by FSW8-bin-3.genome.CDS.2669.
- NADP + Tetrahydrofolate <-> NADPH + H+ + Dihydrofolate in the cytosol_0. 5,6,7,8-Tetrahydrofolate:NADP+ oxidoreductase (EC 1.5.1.3), encoded by FSW8-bin-3.genome.CDS.2972.
- NADP + Dihydrofolate <-> NADPH + H+ + Folate in the cytosol_0. Dihydrofolate:NADP+ oxidoreductase (EC 1.5.1.3), encoded by FSW8-bin-3.genome.CDS.2972.
- ATP + 5-Formyltetrahydrofolate -> ADP + Phosphate + 5-10-Methenyltetrahydrofolate in the cytosol_0. 5-Formyltetrahydrofolate cyclo-ligase (ADP-forming) (EC 6.3.3.2), encoded by FSW8-bin-3.genome.CDS.2487.
- NAD + 5-Methyltetrahydrofolate <-> NADH + H+ + 5-10-Methylenetetrahydrofolate in the cytosol_0. 5-methyltetrahydrofolate:NAD+ oxidoreductase (EC 1.5.1.20), encoded by FSW8-bin-3.genome.CDS.2811 or FSW8-bin-3.genome.CDS.2029.

Genes: FSW8-bin-3.genome.CDS.2811, FSW8-bin-3.genome.CDS.2029, FSW8-bin-3.genome.CDS.1868, FSW8-bin-3.genome.CDS.2669, FSW8-bin-3.genome.CDS.2487, FSW8-bin-3.genome.CDS.1866, FSW8-bin-3.genome.CDS.2972

Subsystem: One carbon pool by folate